Citric Acid Cycle in an organism or community that the file does not name
Subsystem of SRR9206220.asm1 (Gibbons-Lab/2021_microbiome_course_data), a genome-scale metabolic model of an organism or community that the file does not name. It holds 16 reactions and 21 genes.
The model file names no subsystems; reactions are grouped by the subsystem or pathway that their identifiers have in BiGG, VMH, KEGG or MetaCyc, so a group may be only a fragment of its pathway.

1. Oxoglutarate dehydrogenase (dihydrolipoamide S-succinyltransferase) (AKGDb), EC 2.3.1.61
   CoA + S Succinyldihydrolipoamide → Dihydrolipoamide + Succinyl-CoA  (cytosol)
   Genes: k141_1596_2

2. Succinyl-CoA synthetase (ADP-forming) (SUCOAS), EC 6.2.1.5
   ATP + CoA + Succinate ⇌ ADP + Phosphate + Succinyl-CoA  (cytosol)
   Genes: k141_1714_2 or k141_1723_3 or (k141_1714_2 and k141_1714_3)

3. FRD, EC 1.3.5.1
   FADH2 + Fumarate → FAD + Succinate  (cytosol)
   Genes: k141_1667_3

4. Fumarate reductase (FRD2)
   Fumarate + Menaquinol 8 → Menaquinone 8 + Succinate  (cytosol)
   Genes: k141_1667_3

5. Fumarate reductase (FRD3), EC 1.3.99.1
   2-Demethylmenaquinol 8 + Fumarate → 2-Demethylmenaquinone 8 + Succinate  (cytosol)
   Genes: k141_1667_3

6. Fumarase (FUM), EC 4.2.1.2
   Fumarate + H2O ⇌ L-Malate  (cytosol)
   Genes: k141_1860_1 or k141_966_2

7. Malate dehydrogenase (MDH), EC 1.1.1.299, 1.1.1.37
   L-Malate + NAD+ ⇌ H+ + NADH + Oxaloacetate  (cytosol)
   Genes: k141_1417_4

8. Citrate synthase (CS), EC 2.3.3.1, 2.3.3.16, 2.3.3.3
   Acetyl-CoA + H2O + Oxaloacetate → Citrate + CoA + H+  (cytosol)
   Genes: k141_230_42

9. Aconitate hydratase (ACONT), EC 4.2.1.3
   Citrate ⇌ Isocitrate  (cytosol)
   Genes: k141_230_44 or (k141_1264_3 and k141_1264_4)

10. Aconitase (half-reaction B, Isocitrate hydro-lyase) (ACONTb), EC 4.2.1.3
   Cis-Aconitate + H2O ⇌ Isocitrate  (cytosol)
   Genes: k141_230_44

11. Isocitrate dehydrogenase (NADP) (ICDHyr), EC 1.1.1.42
   Isocitrate + NADP+ ⇌ 2-Oxoglutarate + CO2 + NADPH  (cytosol)
   Genes: k141_230_43

12. 2-Oxogluterate dehydrogenase (AKGDH), EC 1.2.1.52, 1.2.4.2, 1.8.1.4, 2.3.1.61
   2-Oxoglutarate + CoA + NAD+ → CO2 + NADH + Succinyl-CoA  (cytosol)
   Genes: k141_2403_1 or k141_657_5 or (k141_1596_2 and k141_1667_1) or (k141_1596_2 and k141_2403_1)

13. MNXR84838 (KGD2)
   2-Oxoglutarate + CoA + 2 Oxidized ferredoxin → CO2 + 2 Reduced ferredoxin + H+ + Succinyl-CoA  (cytosol)
   Genes: k141_1612_1 and k141_2333_7

14. 2 oxoglutarate decarboxylase (OXGDC), EC 4.1.1.71
   2-Oxoglutarate + H+ → CO2 + Succinic semialdehyde  (cytosol)
   Genes: k141_1917_1 or k141_2117_1

15. Aconitase (half-reaction A, Citrate hydro-lyase) (ACONTa), EC 4.2.1.3
   Citrate ⇌ Cis-Aconitate + H2O  (cytosol)
   Genes: k141_230_44

16. Succinate dehydrogenase (SUCD1), EC 1.3.5.1
   FADH2 + Fumarate → FAD + Succinate  (cytosol)
   Genes: k141_1667_3 or k141_1962_11